Lactobacillus rhamnosus strain 214_LRHA (Tjmoutinho/Lactobacillus): Alanine, aspartate and glutamate metabolism
Organism: Lacticaseibacillus rhamnosus
12 reactions and 13 genes.
The model file names no subsystems; reactions are grouped by the subsystem or pathway that their identifiers have in BiGG, VMH, KEGG or MetaCyc, so a group may be only a fragment of its pathway.

- H2O + NADP + 4-Oxobutanoate -> NADPH + Succinate + 2 H+ in the cytosol. Succinate-semialdehyde:NADP+ oxidoreductase (EC 1.2.1.16, 1.2.1.79), encoded by 47715__SBML_DOTfSBML_DOT__peg_._1430.
- H2O + N-Acetyl-L-aspartate <-> Acetate + L-Aspartate in the cytosol. N-Acetyl-L-aspartate amidohydrolase (EC 3.5.1.15), encoded by 47715__SBML_DOTfSBML_DOT__peg_._2255.
- 2-Oxoglutarate + L-Aspartate <-> L-Glutamate + Oxaloacetate in the cytosol. L-Aspartate:2-oxoglutarate aminotransferase (EC 2.6.1.1), encoded by 47715__SBML_DOTfSBML_DOT__peg_._1713 or 47715__SBML_DOTfSBML_DOT__peg_._2695.
- ATP + NH3 + L-Glutamate -> ADP + Phosphate + L-Glutamine + H+ in the cytosol. L-Glutamate:ammonia ligase (ADP-forming) (EC 6.3.1.2), encoded by 47715__SBML_DOTfSBML_DOT__peg_._2581.
- NADP + 2 L-Glutamate <-> NADPH + 2-Oxoglutarate + L-Glutamine + H+ in the cytosol. L-Glutamate:NADP+ oxidoreductase (transaminating) (EC 1.4.1.13), encoded by 47715__SBML_DOTfSBML_DOT__peg_._1807 and 47715__SBML_DOTfSBML_DOT__peg_._1808.
- H2O + NADP + L-Glutamate <-> NADPH + NH3 + 2-Oxoglutarate + H+ in the cytosol. L-Glutamate:NADP+ oxidoreductase (deaminating) (EC 1.4.1.3, 1.4.1.4), encoded by 47715__SBML_DOTfSBML_DOT__peg_._2134.
- ATP + L-Aspartate + Citrulline <-> PPi + AMP + 2 H+ + L-Argininosuccinate in the cytosol. L-Citrulline:L-aspartate ligase (AMP-forming) (EC 6.3.4.5), encoded by 47715__SBML_DOTfSBML_DOT__peg_._198.
- L-Argininosuccinate <-> L-Arginine + Fumarate in the cytosol. 2-(Nomega-L-arginino)succinate arginine-lyase (fumarate-forming) (EC 4.3.2.1), encoded by 47715__SBML_DOTfSBML_DOT__peg_._199.
- L-Aspartate <-> NH3 + Fumarate in the cytosol. L-Aspartate ammonia-lyase (EC 3.5.1.38, 4.3.1.1), encoded by 47715__SBML_DOTfSBML_DOT__peg_._1961.
- H2O + NAD + 4-Oxobutanoate -> NADH + Succinate + 2 H+ in the cytosol. Succinate-semialdehyde:NAD+ oxidoreductase (EC 1.2.1.16, 1.2.1.24), encoded by 47715__SBML_DOTfSBML_DOT__peg_._1430.
- H2O + 2 ATP + CO2 + NH3 <-> 2 ADP + Phosphate + 3 H+ + Carbamoylphosphate in the cytosol. Carbon-dioxide:ammonia ligase (ADP-forming,carbamate-phosphorylating) (EC 6.3.4.16, 6.3.4.16-), encoded by 47715__SBML_DOTfSBML_DOT__peg_._469.
- H2O + L-Asparagine -> NH3 + L-Aspartate in the cytosol. L-Asparagine amidohydrolase (EC 3.5.1.1, 3.5.1.38), encoded by 47715__SBML_DOTfSBML_DOT__peg_._1587.